Organism: Rattus norvegicus
Category: Metabolic

Summary:
A triglyceride (TG, triacylglycerol, TAG, or triacylglyceride) is an ester derived from glycerol and three fatty acids. Triglycerides are the main constituents of body fat in humans and other animals, as well as vegetable fat. They are also present in the blood to enable the bidirectional transference of adipose fat and blood glucose from the liver, and are a major component of human skin oils (Wikipedia). De novo biosynthesis of triglycerides is also known as the phosphatidic acid pathway, and it is mainly associated with the liver and adipose tissue. All membrane-localized enzymes are coloured dark green in the image. First, dihydroxyacetone phosphate (or glycerone phosphate) from glycolysis is used by the cytosolic enzyme glycerol-3-phosphate dehydrogenase [NAD(+)] to synthesize sn-glycerol 3-phosphate. Second, the mitochondrial outer membrane enzyme glycerol-3-phosphate acyltransferase esterifies an acyl-group to the sn-1 position of sn-glycerol 3-phosphate to form 1-acyl-sn-glycerol 3-phosphate (lysophosphatidic acid or LPA). The next three steps are localized to the endoplasmic reticulum membrane. The enzyme 1-acyl-sn-glycerol-3-phosphate acyltransferase converts LPA into phosphatidic acid (1,2-diacyl-sn-glycerol 3-phosphate) by esterifying an acyl-group to the sn-2 position of the glycerol backbone. Next, magnesium-dependent phosphatidate phosphatase catalyzes the conversion of phosphatidic acid into diacylglycerol. Last, the enzyme diacylglycerol O-acyltransferase synthesizes triacylglycerol from diacylglycerol and a fatty acyl-CoA.

Proteins:
Glycerol-3-phosphate dehydrogenase [NAD(+)] (Gpd1l, D3ZAP9); Glycerol-3-phosphate acyltransferase 2, mitochondrial (Gpat2, D3ZI76); 1-acylglycerol-3-phosphate O-acyltransferase 1; Lipin 2; Diacylglycerol O-acyltransferase 1 (Dgat1, Q9ERM3)

Metabolites:
Adrenoyl-CoA; Coenzyme A; DG(18:0/20:4(8Z,11Z,14Z,17Z)/0:0); Dihydroxyacetone phosphate; Eicosatetraenoyl-CoA; Glycerol 3-phosphate; Hydrogen Ion; LPA(18:0/0:0); NAD; NADH; PA(18:0/20:4(8Z,11Z,14Z,17Z)); Phosphate; Stearoyl-CoA; TG(18:0/20:4(8Z,11Z,14Z,17Z)/22:4(7Z,10Z,13Z,16Z)); Water

Reactions and transport:
1. NADH + Dihydroxyacetone phosphate + Hydrogen Ion => NAD + Glycerol 3-phosphate; catalysed by Glycerol-3-phosphate dehydrogenase [NAD(+)], cytoplasmic (Gpd1l)
2. Stearoyl-CoA + Glycerol 3-phosphate => Coenzyme A + LPA(18:0/0:0); catalysed by Glycerol-3-phosphate acyltransferase 2, mitochondrial (Gpat2)
3. Transport: LPA(18:0/0:0) [Mitochondrial Outer Membrane] => LPA(18:0/0:0) [Endoplasmic Reticulum Membrane]
4. LPA(18:0/0:0) + Eicosatetraenoyl-CoA => Coenzyme A + PA(18:0/20:4(8Z,11Z,14Z,17Z)); catalysed by 1-acylglycerol-3-phosphate O-acyltransferase 1
5. Water + PA(18:0/20:4(8Z,11Z,14Z,17Z)) => DG(18:0/20:4(8Z,11Z,14Z,17Z)/0:0) + Phosphate; catalysed by Lipin 2
6. DG(18:0/20:4(8Z,11Z,14Z,17Z)/0:0) + Adrenoyl-CoA => Coenzyme A + TG(18:0/20:4(8Z,11Z,14Z,17Z)/22:4(7Z,10Z,13Z,16Z)); catalysed by Diacylglycerol O-acyltransferase (Dgat1)

Linked pathways:
Glycolysis via Dihydroxyacetone phosphate

Pathway: De Novo Triacylglycerol Biosynthesis TG(18:0/20:4(8Z,11Z,14Z,17Z)/22:4(7Z,10Z,13Z,16Z)) (SMP0090057, PW091077)